Cofactor and Prosthetic Group Biosynthesis in Blautia hydrogenotrophica DSM 10507
Subsystem of EMBL GEMs Blautia hydrogenotrophica DSM 10507, a genome-scale metabolic model of Blautia hydrogenotrophica DSM 10507. It holds 97 reactions and 76 genes.
The model file names no subsystems; reactions are grouped by the subsystem or pathway that their identifiers have in BiGG, VMH, KEGG or MetaCyc, so a group may be only a fragment of its pathway.

1. 4-amino-4-deoxychorismate synthase, EC 2.6.1.85
   Chorismate + L-Glutamine -> 4-amino-4-deoxychorismate + L-Glutamate  (cytosol)
   Genes: BLHYD_RS05230 and WP_040350661.1

2. 4-aminobenzoate synthase, EC 4.1.3.38
   4-amino-4-deoxychorismate -> 4-Aminobenzoate + H+ + Pyruvate  (cytosol)
   Genes: BLHYD_RS05220

3. 1-deoxy-D-xylulose 5-phosphate synthase, EC 2.2.1.7
   Glyceraldehyde 3-phosphate + H+ + Pyruvate -> CO2 + 1-deoxy-D-xylulose 5-phosphate  (cytosol)
   Genes: dxs

4. 1-deoxy-D-xylulose reductoisomerase, EC 1.1.1.267
   1-deoxy-D-xylulose 5-phosphate + H+ + NADPH -> 2-C-methyl-D-erythritol 4-phosphate + NADP+  (cytosol)
   Genes: WP_005950986.1

5. 2-C-methyl-D-erythritol 4-phosphate cytidylyltransferase, EC 2.7.7.60
   2-C-methyl-D-erythritol 4-phosphate + CTP + H+ -> 4-(cytidine 5'-diphospho)-2-C-methyl-D-erythritol + Diphosphate  (cytosol)
   Genes: ispD

6. 4-(cytidine 5'-diphospho)-2-C-methyl-D-erythritol kinase, EC 2.7.1.148
   4-(cytidine 5'-diphospho)-2-C-methyl-D-erythritol + ATP -> 2-phospho-4-(cytidine 5'-diphospho)-2-C-methyl-D-erythritol + ADP + H+  (cytosol)
   Genes: ispE

7. 2-C-methyl-D-erythritol 2,4-cyclodiphosphate synthase, EC 4.6.1.12
   2-phospho-4-(cytidine 5'-diphospho)-2-C-methyl-D-erythritol -> 2-C-methyl-D-erythritol 2,4-cyclodiphosphate + CMP  (cytosol)
   Genes: ispF

8. 2C-methyl-D-erythritol 2,4 cyclodiphosphate dehydratase
   2-C-methyl-D-erythritol 2,4-cyclodiphosphate + NADH -> 1-hydroxy-2-methyl-2-(E)-butenyl 4-diphosphate + H2O + NAD+  (cytosol)
   Genes: ispG

9. 1-hydroxy-2-methyl-2-(E)-butenyl 4-diphosphate reductase (dmpp), EC 1.17.1.2
   H+ + 1-hydroxy-2-methyl-2-(E)-butenyl 4-diphosphate + NADH -> Dimethylallyl diphosphate + H2O + NAD+  (cytosol)
   Genes: rpsA

10. Dimethylallyltranstransferase, EC 2.5.1.1
   Dimethylallyl diphosphate + Isopentenyl diphosphate -> Geranyl diphosphate + Diphosphate  (cytosol)
   Genes: BLHYD_RS10245

11. Geranyltranstransferase, EC 2.5.1.10
   Geranyl diphosphate + Isopentenyl diphosphate -> Farnesyl diphosphate + Diphosphate  (cytosol)
   Genes: BLHYD_RS10245

12. Octaprenyl pyrophosphate synthase, EC 2.5.1.90
   Farnesyl diphosphate + 5 Isopentenyl diphosphate -> All-trans-Octaprenyl diphosphate + 5 Diphosphate  (cytosol)

13. 1,4-dihydroxy-2-naphthoate octaprenyltransferase
   1,4-Dihydroxy-2-naphthoate + All-trans-Octaprenyl diphosphate -> 2-Demethylmenaquinone 8 + CO2 + H+ + Diphosphate  (cytosol)

14. S-adenosylmethione:2-demethylmenaquinone methyltransferase
   2-Demethylmenaquinone 8 + S-Adenosyl-L-methionine -> S-Adenosyl-L-homocysteine + H+ + Menaquinone 8  (cytosol)
   Genes: mnmM or WP_005951740.1

15. Undecaprenyl diphosphate synthase, EC 2.5.1, 2.5.1.31, 2.5.1.
   Farnesyl diphosphate + 8 Isopentenyl diphosphate -> 8 Diphosphate + Undecaprenyl diphosphate  (cytosol)
   Genes: WP_005950980.1

16. Isopentenyl-diphosphate D-isomerase, EC 5.3.3.2
   Isopentenyl diphosphate <-> Dimethylallyl diphosphate  (cytosol)
   Genes: idi or BLHYD_RS13420

17. 1-hydroxy-2-methyl-2-(E)-butenyl 4-diphosphate reductase (ipdp), EC 1.17.1.2
   H+ + 1-hydroxy-2-methyl-2-(E)-butenyl 4-diphosphate + NADH -> H2O + Isopentenyl diphosphate + NAD+  (cytosol)
   Genes: rpsA

18. Pyridoxine 5'-phosphate synthase
   1-deoxy-D-xylulose 5-phosphate + NAD+ + O-Phospho-4-hydroxy-L-threonine -> CO2 + H+ + 2 H2O + NADH + Pyridoxine 5'-phosphate + Phosphate  (cytosol)
   Genes: pdxA

19. Pyridoxine 5'-phosphate oxidase, EC 1.4.3.5
   O2 + Pyridoxine 5'-phosphate -> Hydrogen peroxide + Pyridoxal 5'-phosphate  (cytosol)
   Genes: BLHYD_RS07810

20. D-alanine transaminase
   D-Alanine + Pyridoxal 5'-phosphate -> Pyridoxamine 5'-phosphate + Pyruvate  (cytosol)
   Genes: glyA

21. Hypothetical enyme, EC 3.1.3.74
   H2O + Pyridoxamine 5'-phosphate -> Phosphate + Pyridoxamine  (cytosol)

22. Pyridoxamine kinase, EC 2.7.1.35
   ATP + Pyridoxamine -> ADP + H+ + Pyridoxamine 5'-phosphate  (cytosol)
   Genes: BLHYD_RS11865

23. Pyridoxamine 5'-phosphate oxidase, EC 1.4.3.5
   H2O + O2 + Pyridoxamine 5'-phosphate -> Hydrogen peroxide + Ammonium + Pyridoxal 5'-phosphate  (cytosol)
   Genes: BLHYD_RS07810

24. Alanine transaminase
   L-Alanine + Pyridoxal 5'-phosphate -> Pyridoxamine 5'-phosphate + Pyruvate  (cytosol)
   Genes: glyA

25. Pyridoxal 5-phosphate phosphatase, EC 3.1.3.74
   H2O + Pyridoxal 5'-phosphate -> Phosphate + Pyridoxal  (cytosol)
   Genes: BLHYD_RS03645

26. Pyridoxal kinase, EC 2.7.1.35
   ATP + Pyridoxal -> ADP + H+ + Pyridoxal 5'-phosphate  (cytosol)
   Genes: BLHYD_RS11865

27. Pyridoxine 5-phosphate phosphatase, EC 3.1.3.74
   H2O + Pyridoxine 5'-phosphate -> Phosphate + Pyridoxine  (cytosol)
   Genes: BLHYD_RS03645

28. Pyridoxine kinase, EC 2.7.1.35
   ATP + Pyridoxine -> ADP + H+ + Pyridoxine 5'-phosphate  (cytosol)
   Genes: BLHYD_RS11865

29. Thiazole phosphate synthesis
   ATP + L-Cysteine + 1-deoxy-D-xylulose 5-phosphate + L-Tyrosine -> 4-Methyl-5-(2-phosphoethyl)-thiazole + L-Alanine + AMP + CO2 + H+ + H2O + Diphosphate + 4-Hydroxy-benzyl alcohol  (cytosol)
   Genes: BLHYD_RS06525 or hydG or (BLHYD_RS13085 and thiI)

30. Thiamine-phosphate diphosphorylase, EC 2.5.1.3
   2-Methyl-4-amino-5-hydroxymethylpyrimidine diphosphate + 4-Methyl-5-(2-phosphoethyl)-thiazole + H+ -> Diphosphate + Thiamin monophosphate  (cytosol)
   Genes: WP_005944970.1

31. Thiamine-phosphate kinase, EC 2.7.4.16
   ATP + Thiamin monophosphate -> ADP + Thiamine diphosphate  (cytosol)

32. Dihydrofolate synthase, EC 6.3.2.17
   ATP + Dihydropteroate + L-Glutamate -> ADP + 7,8-Dihydrofolate + H+ + Phosphate  (cytosol)
   Genes: BLHYD_RS06610 or WP_005950357.1

33. Dihydrofolate reductase, EC 1.5.1.3
   7,8-Dihydrofolate + H+ + NADPH <-> NADP+ + 5,6,7,8-Tetrahydrofolate  (cytosol)
   Genes: BLHYD_RS06395

34. Glutamyl-tRNA synthetase, EC 6.1.1.24
   ATP + L-Glutamate + TRNA (Glu) -> AMP + L-Glutamyl-tRNA(Glu) + Diphosphate  (cytosol)
   Genes: gltX

35. Glutamyl-tRNA reductase, EC 1.2.1.70
   L-Glutamyl-tRNA(Glu) + H+ + NADPH -> L-Glutamate 1-semialdehyde + NADP+ + TRNA (Glu)  (cytosol)
   Genes: hemA

36. Glutamate-1-semialdehyde aminotransferase, EC 5.4.3.8
   L-Glutamate 1-semialdehyde <-> 5-Amino-4-oxopentanoate  (cytosol)
   Genes: WP_005945050.1 or gntE

37. Porphobilinogen synthase, EC 4.2.1.24
   2 5-Amino-4-oxopentanoate -> H+ + 2 H2O + Porphobilinogen  (cytosol)
   Genes: hemB

38. Hydroxymethylbilane synthase, EC 4.3.1.8
   H2O + 4 Porphobilinogen -> Hydroxymethylbilane + 4 Ammonium  (cytosol)
   Genes: hemC

39. Uroporphyrinogen-III synthase, EC 4.2.1.75
   Hydroxymethylbilane -> H2O + Uroporphyrinogen III  (cytosol)
   Genes: WP_005945038.1

40. Uroporphyrinogen methyltransferase, EC 2.1.1.107
   2 S-Adenosyl-L-methionine + Uroporphyrinogen III -> 2 S-Adenosyl-L-homocysteine + Dihydrosirohydrochlorin + H+  (cytosol)
   Genes: WP_005945038.1

41. Sirohydrochlorin dehydrogenase (NAD), EC 1.3.1.76
   Dihydrosirohydrochlorin + NAD+ -> H+ + NADH + Sirohydrochlorin  (cytosol)
   Genes: BLHYD_RS07205

42. Sirohydrochlorin ferrochelatase, EC 4.99.1.4
   Fe2+ + Sirohydrochlorin -> 3 H+ + Siroheme  (cytosol)
   Genes: BLHYD_RS07205

43. Uroporphyrinogen decarboxylase (uroporphyrinogen III), EC 4.1.1.37
   4 H+ + Uroporphyrinogen III -> 4 CO2 + Coproporphyrinogen III  (cytosol)

44. Coproporphyrinogen oxidase (O2 required), EC 1.3.3.3
   Coproporphyrinogen III + 2 H+ + O2 -> 2 CO2 + 2 H2O + Protoporphyrinogen IX  (cytosol)
   Genes: hemZ

45. Protoporphyrinogen oxidase (aerobic), EC 1.3.3.4
   1.5 O2 + Protoporphyrinogen IX -> 3 H2O + Protoporphyrin  (cytosol)
   Genes: prmC

46. Ferrochelatase, EC 4.99.1.1
   Fe2+ + Protoporphyrin -> 2 H+ + Protoheme  (cytosol)

47. Oxygen Independent coproporphyrinogen-III oxidase, EC 1.3.99.22
   2 S-Adenosyl-L-methionine + Coproporphyrinogen III -> 2 CO2 + 2 5'-Deoxyadenosine + 2 L-Methionine + Protoporphyrinogen IX  (cytosol)
   Genes: BLHYD_RS04465

48. 5'-deoxyadenosine nuclosidase
   5'-Deoxyadenosine + H2O -> 5'-deoxyribose + Adenine  (cytosol)
   Genes: BLHYD_RS09215

49. O-Phospho-4-hydroxy-L-threonine:2-oxoglutarate aminotransferase, EC 2.6.1.52
   L-Glutamate + 2-Oxo-3-hydroxy-4-phosphobutanoate <-> 2-Oxoglutarate + O-Phospho-4-hydroxy-L-threonine  (cytosol)
   Genes: serC

50. 4-Hydroxy-L-threonine synthase, EC 4.2.3.1
   H2O + O-Phospho-4-hydroxy-L-threonine -> 4-Hydroxy-L-threonine + Phosphate  (cytosol)
   Genes: thrC

51. 4-Hydroxy-L-threonine kinase, EC 2.7.1
   4-Hydroxy-L-threonine + ATP -> ADP + H+ + O-Phospho-4-hydroxy-L-threonine  (cytosol)

52. S-adenosylmethione:2-demthylmenaquinole methyltransferase (menaquinone 8), EC 2.1.1.163
   2-Demethylmenaquinol 8 + S-Adenosyl-L-methionine -> S-Adenosyl-L-homocysteine + H+ + Menaquinol 8  (cytosol)
   Genes: mnmM or BLHYD_RS08315

53. 4-amino-2-methyl-5-phosphomethylpyrimidine synthetase
   5-amino-1-(5-phospho-D-ribosyl)imidazole + H2O + NAD+ -> 4-Amino-2-methyl-5-phosphomethylpyrimidine + 2 Formate + 3 H+ + NADH  (cytosol)
   Genes: thiC

54. Phosphomethylpyrimidine kinase, EC 2.7.4.7
   4-Amino-2-methyl-5-phosphomethylpyrimidine + ATP -> 2-Methyl-4-amino-5-hydroxymethylpyrimidine diphosphate + ADP  (cytosol)
   Genes: WP_005944970.1 or BLHYD_RS11865

55. 2-Methyl-4-amino-5-hydroxymethylpyrimidine diphosphatase
   2-Methyl-4-amino-5-hydroxymethylpyrimidine diphosphate + H2O -> 4-Amino-2-methyl-5-phosphomethylpyrimidine + H+ + Phosphate  (cytosol)
   Genes: BLHYD_RS11870

56. Biotin synthase, EC 2.8.1.6
   Dethiobiotin + 2 Sulfur <-> Biotin + Hydrogen sulfide  (cytosol)
   Genes: hydE

57. Erythrose 4-phosphate dehydrogenase, EC 1.2.1.72
   D-Erythrose 4-phosphate + H2O + NAD+ <-> 4-Phospho-D-erythronate + 2 H+ + NADH  (cytosol)

58. Erythronate 4-phosphate (4per) dehydrogenase, EC 1.1.1.290
   4-Phospho-D-erythronate + NAD+ <-> H+ + NADH + 2-Oxo-3-hydroxy-4-phosphobutanoate  (cytosol)

59. GDP diphosphokinase, EC 2.7.6.5
   ATP + GDP -> AMP + H+ + Guanosine 3',5'-bis(diphosphate)  (cytosol)
   Genes: BLHYD_RS05885

60. Guanosine-3',5'-bis(diphosphate) 3'-diphosphatase, EC 3.1.7.2
   H2O + Guanosine 3',5'-bis(diphosphate) -> GDP + Diphosphate  (cytosol)
   Genes: WP_005949076.1

61. GTP cyclohydrolase I, EC 3.5.4.16
   GTP + H2O -> 2-Amino-4-hydroxy-6-(erythro-1,2,3-trihydroxypropyl)dihydropteridine triphosphate + Formate + H+  (cytosol)
   Genes: WP_005950871.1 or queF

62. Dihydroneopterin triphosphate pyrophosphatase, EC 3.6.1.67
   2-Amino-4-hydroxy-6-(erythro-1,2,3-trihydroxypropyl)dihydropteridine triphosphate + H2O -> Dihydroneopterin monophosphate + H+ + Diphosphate  (cytosol)
   Genes: BLHYD_RS02430 or BLHYD_RS13360 or WP_005951829.1

63. Dihydroneopterin monophosphate dephosphorylase, EC 3.6.1.-
   Dihydroneopterin monophosphate + H2O -> Dihydroneopterin + Phosphate  (cytosol)
   Genes: BLHYD_RS08485 or BLHYD_RS13360 or WP_005951829.1

64. GTP diphosphokinase, EC 2.7.6.5
   ATP + GTP -> AMP + Guanosine 3'-diphosphate 5'-triphosphate + H+  (cytosol)
   Genes: BLHYD_RS05885 or BLHYD_RS08395

65. Guanosine 3'-diphosphate 5'-triphosphate 3'-diphosphatase, EC 3.1.7.2
   Guanosine 3'-diphosphate 5'-triphosphate + H2O -> GTP + Diphosphate  (cytosol)
   Genes: WP_005949076.1

66. Hydroxymethylpyrimidine kinase (ATP), EC 2.7.1.49
   4-Amino-5-hydroxymethyl-2-methylpyrimidine + ATP -> 4-Amino-2-methyl-5-phosphomethylpyrimidine + ADP + H+  (cytosol)
   Genes: WP_005944970.1 or BLHYD_RS11865

67. Lipoate-ATP adenylate transferase, EC 2.7.7.63
   ATP + Lipoate -> Lipoyl-AMP + Diphosphate  (cytosol)
   Genes: BLHYD_RS03500

68. Lipoyl-adenylate protein ligase
   Lipoyl-AMP -> AMP + Lipoate (protein bound)  (cytosol)
   Genes: BLHYD_RS03500

69. 3-methyl-2-oxobutanoate hydroxymethyltransferase, EC 2.1.2.11
   3-Methyl-2-oxobutanoate + H2O + 5,10-Methylenetetrahydrofolate -> 2-Dehydropantoate + 5,6,7,8-Tetrahydrofolate  (cytosol)
   Genes: panB or WP_005951263.1

70. 2-dehydropantoate 2-reductase, EC 1.1.1.169
   2-Dehydropantoate + H+ + NADPH -> NADP+ + (R)-Pantoate  (cytosol)
   Genes: ilvC or BLHYD_RS14335

71. Pantothenate synthase, EC 6.3.2.1
   Beta-Alanine + ATP + (R)-Pantoate -> AMP + H+ + (R)-Pantothenate + Diphosphate  (cytosol)

72. Pantothenate kinase, EC 2.7.1.33
   ATP + (R)-Pantothenate -> D-4'-Phosphopantothenate + ADP + H+  (cytosol)
   Genes: BLHYD_RS06590

73. Phosphopantothenate-cysteine ligase, EC 6.3.2.5
   D-4'-Phosphopantothenate + CTP + L-Cysteine -> N-((R)-4-Phosphopantothenoyl)-L-cysteine + CMP + H+ + Diphosphate  (cytosol)
   Genes: coaBC

74. Phosphopantothenoylcysteine decarboxylase, EC 4.1.1.36
   N-((R)-4-Phosphopantothenoyl)-L-cysteine + H+ -> CO2 + Pantetheine 4'-phosphate  (cytosol)
   Genes: coaBC

75. Pantetheine-phosphate adenylyltransferase, EC 2.7.7.3
   ATP + H+ + Pantetheine 4'-phosphate -> Dephospho-CoA + Diphosphate  (cytosol)
   Genes: coaD

76. Dephospho-CoA kinase, EC 2.7.1.24
   ATP + Dephospho-CoA -> ADP + CoA + H+  (cytosol)
   Genes: coaE

77. NAD diphosphatase, EC 3.6.1.9
   H2O + NAD+ -> AMP + 2 H+ + NMN  (cytosol)
   Genes: ligA

78. NAD kinase, EC 2.7.1.23
   ATP + NAD+ -> ADP + H+ + NADP+  (cytosol)
   Genes: BLHYD_RS10230

79. NAD synthase (nh3), EC 6.3.1.5
   ATP + Deamino-NAD+ + Ammonium -> AMP + H+ + NAD+ + Diphosphate  (cytosol)
   Genes: BLHYD_RS13245

80. Nicotinamidase, EC 3.5.1.19
   H2O + Nicotinamide -> Nicotinate + Ammonium  (cytosol)
   Genes: BLHYD_RS14520

81. Naphthoate synthase, EC 4.1.3.36
   O-Succinylbenzoyl-CoA -> CoA + 1,4-Dihydroxy-2-naphthoate  (cytosol)

82. Octanoate non-lipoylated apo domain ligase
   ATP + H+ + Octanoate (n-C8:0) -> AMP + Octanoate (protein bound) + Diphosphate  (cytosol)
   Genes: BLHYD_RS03500

83. Lipoate synthase
   [4Fe-4S] iron-sulfur cluster + 2 S-Adenosyl-L-methionine + H+ + NAD+ + Octanoate (protein bound) -> [2Fe-2S] iron-sulfur cluster + 2 5'-Deoxyadenosine + 2 Fe2+ + Lipoate (protein bound) + 2 L-Methionine + NADH  (cytosol)

84. Biotin synthase
   [2Fe-2S] iron-sulfur cluster + S-Adenosyl-L-methionine + Dethiobiotin -> [2Fe-1S] desulfurated iron-sulfur cluster + Biotin + 5'-Deoxyadenosine + H+ + L-Methionine  (cytosol)

85. ISC [2Fe-2S] regeneration
   [2Fe-1S] desulfurated iron-sulfur cluster + IscS with bound sulfur + IscU scaffold protein -> 4 H+ + IscS sulfur acceptor protein + IscU with bound [2Fe-2S] cluster  (cytosol)
   Genes: (nifS and nifU) or (nifU and BLHYD_RS12325)

86. ISC Cysteine desulfuration
   L-Cysteine + IscS sulfur acceptor protein -> L-Alanine + IscS with bound sulfur  (cytosol)
   Genes: nifS or BLHYD_RS12325

87. ISC [2Fe-2S] Synthesis II
   FADH2 + 2 Fe2+ + 2 IscS with bound sulfur + IscU with bound [2Fe-2S] cluster -> FAD + 6 H+ + 2 IscS sulfur acceptor protein + IscU with two bound [2Fe-2S] clusters  (cytosol)
   Genes: nifS and nifU

88. ISC [4Fe-4S] Reduction
   FADH2 + 2 H+ + IscU with two bound [2Fe-2S] clusters -> FAD + IscU with bound [4Fe-4S] cluster  (cytosol)
   Genes: nifU or (nifS and nifU)

89. ISC [4Fe-4S] Transfer
   4 H+ + IscU with bound [4Fe-4S] cluster -> [4Fe-4S] iron-sulfur cluster + IscU scaffold protein  (cytosol)
   Genes: nifS and nifU

90. ISC [2Fe-2S] Transfer
   4 H+ + IscU with bound [2Fe-2S] cluster -> [2Fe-2S] iron-sulfur cluster + IscU scaffold protein  (cytosol)
   Genes: nifS and nifU

91. Riboflavin kinase, EC 2.7.1.26
   ATP + Riboflavin -> ADP + FMN + H+  (cytosol)
   Genes: WP_005946535.1

92. FMN adenylyltransferase, EC 2.7.7.2
   ATP + FMN + H+ -> FAD + Diphosphate  (cytosol)
   Genes: WP_005946535.1

93. FMN reductase, EC 1.5.1.42
   FMN + H+ + NADH -> Reduced FMN + NAD+  (cytosol)
   Genes: BLHYD_RS10460 or WP_081447121.1

94. FMN reductase, EC 1.5.1.39
   FMN + H+ + NADPH -> Reduced FMN + NADP+  (cytosol)
   Genes: BLHYD_RS10460

95. Formaldehyde dehydrogenase, EC 1.1.1, 1.1.1.284
   Hydroxymethylglutathione + NAD+ <-> S-Formylglutathione + H+ + NADH  (cytosol)

96. S-Formylglutathione hydralase, EC 3.1.2.12
   S-Formylglutathione + H2O -> Formate + Reduced glutathione + H+  (cytosol)
   Genes: BLHYD_RS12460

97. Formaldehyde glutathione ligase (spontaneous), EC 4.4.1.22
   Formaldehyde + Reduced glutathione <-> Hydroxymethylglutathione  (cytosol)
   Genes: none (spontaneous)

Genes: BLHYD_RS11870, thrC, BLHYD_RS09215, BLHYD_RS05220, BLHYD_RS05230, WP_040350661.1, glyA, mnmM, BLHYD_RS08315, WP_005951740.1, thiC, hydE, ispE, hemZ, BLHYD_RS04465, BLHYD_RS06395, BLHYD_RS06610, WP_005950357.1, BLHYD_RS10245, rpsA, BLHYD_RS08485, BLHYD_RS13360, WP_005951829.1, BLHYD_RS02430, coaE, ilvC, BLHYD_RS14335, WP_005950986.1, dxs, WP_005946535.1, BLHYD_RS10460, WP_081447121.1, WP_005945050.1, gntE, BLHYD_RS05885, WP_005949076.1, hemA, gltX, WP_005950871.1, queF, BLHYD_RS08395, hemC, WP_005944970.1, BLHYD_RS11865, nifS, nifU, BLHYD_RS12325, idi, BLHYD_RS13420, BLHYD_RS03500, ispG, ispF, ispD, panB, WP_005951263.1, ligA, BLHYD_RS10230, BLHYD_RS13245, BLHYD_RS14520, serC, BLHYD_RS07810, pdxA, BLHYD_RS03645, BLHYD_RS06590, hemB, coaBC, prmC, coaD, BLHYD_RS12460, BLHYD_RS07205, BLHYD_RS06525, hydG, BLHYD_RS13085, thiI, WP_005950980.1, WP_005945038.1